Organism: Bos taurus
Category: Metabolic

Summary:
A triglyceride (TG, triacylglycerol, TAG, or triacylglyceride) is an ester derived from glycerol and three fatty acids. Triglycerides are the main constituents of body fat in humans and other animals, as well as vegetable fat. They are also present in the blood to enable the bidirectional transference of adipose fat and blood glucose from the liver, and are a major component of human skin oils (Wikipedia). De novo biosynthesis of triglycerides is also known as the phosphatidic acid pathway, and it is mainly associated with the liver and adipose tissue. All membrane-localized enzymes are coloured dark green in the image. First, dihydroxyacetone phosphate (or glycerone phosphate) from glycolysis is used by the cytosolic enzyme glycerol-3-phosphate dehydrogenase [NAD(+)] to synthesize sn-glycerol 3-phosphate. Second, the mitochondrial outer membrane enzyme glycerol-3-phosphate acyltransferase esterifies an acyl-group to the sn-1 position of sn-glycerol 3-phosphate to form 1-acyl-sn-glycerol 3-phosphate (lysophosphatidic acid or LPA). The next three steps are localized to the endoplasmic reticulum membrane. The enzyme 1-acyl-sn-glycerol-3-phosphate acyltransferase converts LPA into phosphatidic acid (1,2-diacyl-sn-glycerol 3-phosphate) by esterifying an acyl-group to the sn-2 position of the glycerol backbone. Next, magnesium-dependent phosphatidate phosphatase catalyzes the conversion of phosphatidic acid into diacylglycerol. Last, the enzyme diacylglycerol O-acyltransferase synthesizes triacylglycerol from diacylglycerol and a fatty acyl-CoA.

Proteins:
Glycerol-3-phosphate dehydrogenase [NAD(+)], cytoplasmic (GPD1, Q5EA88); Dihydroxyacetone phosphate acyltransferase (GNPAT, A4IF87); Lipin 1 (LPIN1, E1BPE8); Diacylglycerol O-acyltransferase 1 (DGAT1, Q8MK44); 1-acyl-sn-glycerol-3-phosphate acyltransferase alpha (AGPAT1, Q95JH2)

Metabolites:
Coenzyme A; DG(18:3(6Z,9Z,12Z)/20:1(11Z)/0:0); Dihydroxyacetone phosphate; Erucoyl-CoA; Glycerol 3-phosphate; Gondoyl-CoA; Hydrogen Ion; LPA(18:3(6Z,9Z,12Z)/0:0); NAD; NADH; PA(18:3(6Z,9Z,12Z)/20:1(11Z)); Phosphate; TG(18:3(6Z,9Z,12Z)/20:1(11Z)/22:1(13Z)); Water; gamma-Linolenoyl-CoA

Steps:
1. NADH + Dihydroxyacetone phosphate + Hydrogen Ion => NAD + Glycerol 3-phosphate; catalysed by Glycerol-3-phosphate dehydrogenase [NAD(+)], cytoplasmic (GPD1)
2. gamma-Linolenoyl-CoA + Glycerol 3-phosphate => Coenzyme A + LPA(18:3(6Z,9Z,12Z)/0:0); catalysed by Dihydroxyacetone phosphate acyltransferase (GNPAT)
3. Transport: LPA(18:3(6Z,9Z,12Z)/0:0) [Mitochondrial Outer Membrane] => LPA(18:3(6Z,9Z,12Z)/0:0) [Endoplasmic Reticulum Membrane]
4. Gondoyl-CoA + LPA(18:3(6Z,9Z,12Z)/0:0) => Coenzyme A + PA(18:3(6Z,9Z,12Z)/20:1(11Z)); catalysed by 1-acyl-sn-glycerol-3-phosphate acyltransferase alpha (AGPAT1)
5. Water + PA(18:3(6Z,9Z,12Z)/20:1(11Z)) => DG(18:3(6Z,9Z,12Z)/20:1(11Z)/0:0) + Phosphate; catalysed by Lipin 1 (LPIN1)
6. DG(18:3(6Z,9Z,12Z)/20:1(11Z)/0:0) + Erucoyl-CoA => Coenzyme A + TG(18:3(6Z,9Z,12Z)/20:1(11Z)/22:1(13Z)); catalysed by Diacylglycerol O-acyltransferase 1 (DGAT1)

Linked pathways:
Glycolysis via Dihydroxyacetone phosphate

Pathway: De Novo Triacylglycerol Biosynthesis TG(18:3(6Z,9Z,12Z)/20:1(11Z)/22:1(13Z)) (SMP0075693, PW076709)